# Biosynthesis of cofactors - Candidatus Kinetoplastidibacterium galati
KEGG pathway kga01240
Organism: Candidatus Kinetoplastidibacterium galati (Prokaryotes > Bacteria > Betaproteobacteria > Kinetoplastidibacterium)
Projected from a reference pathway through KEGG orthologs, so not all of it need apply to this organism.
Class: Pathway map

Pyrimidine ribonucleotide biosynthesis, UMP => UDP/UTP,CDP/CTP (module M00052, complete in this genome)
(1) UMP <=> UDP. ATP + UMP <=> ADP + UDP (R00158, EC 2.7.4.22). Catalysed by uridylate kinase: ST1E_0631.
(2) UDP <=> UTP. ATP + UDP <=> ADP + UTP (R00156, EC 2.7.4.6). Catalysed by nucleoside-diphosphate kinase: ST1E_0734.
(3) UTP => CTP. ATP + UTP + Ammonia <=> ADP + Orthophosphate + CTP (R00571, EC 6.3.4.2). Catalysed by CTP synthase: ST1E_0797. Alternatively: ATP + UTP + L-Glutamine + H2O <=> ADP + Orthophosphate + CTP + L-Glutamate (R00573, EC 6.3.4.2). Catalysed by CTP synthase: ST1E_0797.
(4) CTP <=> CDP. ATP + CDP <=> ADP + CTP (R00570, EC 2.7.4.6). Catalysed by nucleoside-diphosphate kinase: ST1E_0734.

Coenzyme A biosynthesis, pantothenate => CoA (module M00120, complete in this genome)
(1) Pantothenate => D-4'-Phosphopantothenate. ATP + Pantothenate <=> ADP + D-4'-Phosphopantothenate (R03018, EC 2.7.1.33). Catalysed by type III pantothenate kinase: ST1E_0141.
(2) D-4'-Phosphopantothenate => (R)-4'-Phosphopantothenoyl-L-cysteine. CTP + D-4'-Phosphopantothenate + L-Cysteine <=> CMP + Diphosphate + (R)-4'-Phosphopantothenoyl-L-cysteine (R04231, EC 6.3.2.5). Catalysed by phosphopantothenoylcysteine decarboxylase / phosphopantothenate---cysteine ligase: ST1E_0513.
(3) (R)-4'-Phosphopantothenoyl-L-cysteine => Pantetheine 4'-phosphate. (R)-4'-Phosphopantothenoyl-L-cysteine <=> Pantetheine 4'-phosphate + CO2 (R03269, EC 4.1.1.36). Catalysed by phosphopantothenoylcysteine decarboxylase / phosphopantothenate---cysteine ligase: ST1E_0513.
(4) Pantetheine 4'-phosphate => Dephospho-CoA. ATP + Pantetheine 4'-phosphate <=> Diphosphate + Dephospho-CoA (R03035, EC 2.7.7.3). Catalysed by pantetheine-phosphate adenylyltransferase: ST1E_0358.
(5) Dephospho-CoA => CoA. ATP + Dephospho-CoA <=> ADP + CoA (R00130, EC 2.7.1.24). Catalysed by dephospho-CoA kinase: ST1E_0309.

Adenine ribonucleotide biosynthesis, IMP => ADP,ATP (module M00049, complete in this genome)
(1) IMP => N6-(1,2-Dicarboxyethyl)-AMP. GTP + IMP + L-Aspartate <=> GDP + Orthophosphate + N6-(1,2-Dicarboxyethyl)-AMP (R01135, EC 6.3.4.4). Catalysed by adenylosuccinate synthase: ST1E_0718.
(2) N6-(1,2-Dicarboxyethyl)-AMP => AMP. N6-(1,2-Dicarboxyethyl)-AMP <=> Fumarate + AMP (R01083, EC 4.3.2.2). Catalysed by adenylosuccinate lyase: ST1E_0681.
(3) AMP => ADP. ATP + AMP <=> 2 ADP (R00127, EC 2.7.4.3). Catalysed by adenylate kinase: ST1E_0585.
(4) ADP => ATP. ATP + NDP <=> ADP + Nucleoside triphosphate (R00331, EC 2.7.4.6). Catalysed by nucleoside-diphosphate kinase: ST1E_0734.

Glutathione biosynthesis, glutamate => glutathione (module M00118, complete in this genome)
(1) L-Glutamate => gamma-L-Glutamyl-L-cysteine. ATP + L-Glutamate + L-Cysteine <=> ADP + Orthophosphate + gamma-L-Glutamyl-L-cysteine (R00894, EC 6.3.2.2). Catalysed by glutamate---cysteine ligase: ST1E_0303.
(2) gamma-L-Glutamyl-L-cysteine => Glutathione. ATP + gamma-L-Glutamyl-L-cysteine + Glycine <=> ADP + Orthophosphate + Glutathione (R00497, EC 6.3.2.3). Catalysed by glutathione synthase: ST1E_0510.

Pimeloyl-ACP biosynthesis, BioC-BioH pathway, malonyl-ACP => pimeloyl-ACP (module M00572, partly present)
(1) Malonyl-[acyl-carrier protein] => Malonyl-[acp] methyl ester. S-Adenosyl-L-methionine + Malonyl-[acyl-carrier protein] <=> S-Adenosyl-L-homocysteine + Malonyl-[acp] methyl ester (R09543, EC 2.1.1.197). Catalysed by malonyl-CoA O-methyltransferase: ST1E_0072.
(2) Malonyl-[acp] methyl ester => 3-Ketoglutaryl-[acp] methyl ester. Malonyl-[acp] methyl ester + Malonyl-[acyl-carrier protein] <=> 3-Ketoglutaryl-[acp] methyl ester + CO2 + Acyl-carrier protein (R10115, EC 2.3.1.179). Catalysed by 3-oxoacyl-[acyl-carrier-protein] synthase II: ST1E_0824.
(3) 3-Ketoglutaryl-[acp] methyl ester => 3-Hydroxyglutaryl-[acp] methyl ester. 3-Ketoglutaryl-[acp] methyl ester + NADPH + H+ <=> 3-Hydroxyglutaryl-[acp] methyl ester + NADP+ (R10116, EC 1.1.1.100). Catalysed by 3-oxoacyl-[acyl-carrier protein] reductase: ST1E_0826.
(4) 3-Hydroxyglutaryl-[acp] methyl ester => Enoylglutaryl-[acp] methyl ester. 3-Hydroxyglutaryl-[acp] methyl ester <=> Enoylglutaryl-[acp] methyl ester + H2O (R10117, EC 4.2.1.59). Catalysed by 3-hydroxyacyl-[acyl-carrier-protein] dehydratase: ST1E_0643.
(5) Enoylglutaryl-[acp] methyl ester => Glutaryl-[acp] methyl ester. Enoylglutaryl-[acp] methyl ester + NADPH + H+ <=> Glutaryl-[acp] methyl ester + NADP+ (R10118, EC 1.3.1.10). Catalysed by enoyl-[acyl-carrier protein] reductase I: ST1E_0023.
(6) Glutaryl-[acp] methyl ester => 3-Ketopimeloyl-[acp] methyl ester. Glutaryl-[acp] methyl ester + Malonyl-[acyl-carrier protein] <=> 3-Ketopimeloyl-[acp] methyl ester + CO2 + Acyl-carrier protein (R10119, EC 2.3.1.179). Catalysed by 3-oxoacyl-[acyl-carrier-protein] synthase II: ST1E_0824.
(7) 3-Ketopimeloyl-[acp] methyl ester => 3-Hydroxypimeloyl-[acp] methyl ester. 3-Ketopimeloyl-[acp] methyl ester + NADPH + H+ <=> 3-Hydroxypimeloyl-[acp] methyl ester + NADP+ (R10120, EC 1.1.1.100). Catalysed by 3-oxoacyl-[acyl-carrier protein] reductase: ST1E_0826.
(8) 3-Hydroxypimeloyl-[acp] methyl ester => Enoylpimeloyl-[acp] methyl ester. 3-Hydroxypimeloyl-[acp] methyl ester <=> Enoylpimeloyl-[acp] methyl ester + H2O (R10121, EC 4.2.1.59). Catalysed by 3-hydroxyacyl-[acyl-carrier-protein] dehydratase: ST1E_0643.
(9) Enoylpimeloyl-[acp] methyl ester => Pimeloyl-[acyl-carrier protein] methyl ester. Enoylpimeloyl-[acp] methyl ester + NADPH + H+ <=> Pimeloyl-[acyl-carrier protein] methyl ester + NADP+ (R10122, EC 1.3.1.10). Catalysed by enoyl-[acyl-carrier protein] reductase I: ST1E_0023.
(10) Pimeloyl-[acyl-carrier protein] methyl ester => Pimeloyl-[acyl-carrier protein]. Reaction R09725. No gene is listed for this step.

Riboflavin biosynthesis, plants and bacteria, GTP => riboflavin/FMN/FAD (module M00125, partly present)
(1) GTP => 2,5-Diamino-6-(5-phospho-D-ribosylamino)pyrimidin-4(3H)-one. GTP + 4 H2O <=> Formate + 2,5-Diamino-6-(5-phospho-D-ribosylamino)pyrimidin-4(3H)-one + 2 Orthophosphate (R00425, EC 3.5.4.25). Catalysed by 3,4-dihydroxy 2-butanone 4-phosphate synthase / GTP cyclohydrolase II: ST1E_0570.
(2) 2,5-Diamino-6-(5-phospho-D-ribosylamino)pyrimidin-4(3H)-one => 5-Amino-6-(5'-phosphoribosylamino)uracil. 2,5-Diamino-6-(5-phospho-D-ribosylamino)pyrimidin-4(3H)-one + H2O <=> 5-Amino-6-(5'-phosphoribosylamino)uracil + Ammonia (R03459, EC 3.5.4.26). Catalysed by diaminohydroxyphosphoribosylaminopyrimidine deaminase / 5-amino-6-(5-phosphoribosylamino)uracil reductase: ST1E_0028.
(3) 5-Amino-6-(5'-phosphoribosylamino)uracil => 5-Amino-6-(5'-phospho-D-ribitylamino)uracil. 5-Amino-6-(5'-phospho-D-ribitylamino)uracil + NADP+ <=> 5-Amino-6-(5'-phosphoribosylamino)uracil + NADPH + H+ (R03458, EC 1.1.1.193). Catalysed by diaminohydroxyphosphoribosylaminopyrimidine deaminase / 5-amino-6-(5-phosphoribosylamino)uracil reductase: ST1E_0028.
(4) 5-Amino-6-(5'-phospho-D-ribitylamino)uracil => 5-Amino-6-(1-D-ribitylamino)uracil. Reaction R07280. No gene is listed for this step.
(5) New starting compound: D-Ribulose 5-phosphate => L-3,4-Dihydroxybutan-2-one 4-phosphate. D-Ribulose 5-phosphate <=> L-3,4-Dihydroxybutan-2-one 4-phosphate + Formate (R07281, EC 4.1.99.12). Catalysed by 3,4-dihydroxy 2-butanone 4-phosphate synthase / GTP cyclohydrolase II: ST1E_0570.
(6) 5-Amino-6-(1-D-ribitylamino)uracil + L-3,4-Dihydroxybutan-2-one 4-phosphate => 6,7-Dimethyl-8-(D-ribityl)lumazine. 5-Amino-6-(1-D-ribitylamino)uracil + L-3,4-Dihydroxybutan-2-one 4-phosphate <=> 6,7-Dimethyl-8-(D-ribityl)lumazine + 2 H2O + Orthophosphate (R04457, EC 2.5.1.78). Catalysed by 6,7-dimethyl-8-ribityllumazine synthase: ST1E_0571.
(7) 6,7-Dimethyl-8-(D-ribityl)lumazine => Riboflavin. 2 6,7-Dimethyl-8-(D-ribityl)lumazine <=> Riboflavin + 5-Amino-6-(1-D-ribitylamino)uracil (R00066, EC 2.5.1.9). Catalysed by riboflavin synthase: ST1E_0027.
(8) Riboflavin => FMN. ATP + Riboflavin <=> ADP + FMN (R00549, EC 2.7.1.26). Catalysed by riboflavin kinase / FMN adenylyltransferase: ST1E_0518.
(9) FMN => FAD. ATP + FMN <=> Diphosphate + FAD (R00161, EC 2.7.7.2). Catalysed by riboflavin kinase / FMN adenylyltransferase: ST1E_0518.

Ubiquinone biosynthesis, prokaryotes, chorismate (+ polyprenyl-PP) => ubiquinol (module M00117, partly present)
(1) Chorismate <=> 4-Hydroxybenzoate. Reaction R01302. No gene is listed for this step.
(2) 4-Hydroxybenzoate + all-trans-Polyprenyl diphosphate => 4-Hydroxy-3-polyprenylbenzoate. all-trans-Polyprenyl diphosphate + 4-Hydroxybenzoate <=> 4-Hydroxy-3-polyprenylbenzoate + Diphosphate (R05000, EC 2.5.1.39). Catalysed by 4-hydroxybenzoate polyprenyltransferase: ST1E_0147.
(3) 4-Hydroxy-3-polyprenylbenzoate => 2-Polyprenylphenol. 2-Polyprenylphenol + CO2 <=> 4-Hydroxy-3-polyprenylbenzoate (R04985, EC 4.1.1.98). Catalysed by 4-hydroxy-3-polyprenylbenzoate decarboxylase: ST1E_0388; flavin prenyltransferase: ST1E_0320.
(4) 2-Polyprenylphenol => 2-Polyprenyl-6-hydroxyphenol. 2-Polyprenylphenol + NADPH + H+ + Oxygen <=> 2-Polyprenyl-6-hydroxyphenol + NADP+ + H2O (R08768, EC 1.14.13.240). Catalysed by 2-polyprenylphenol 6-hydroxylase: ST1E_0280.
(5) 2-Polyprenyl-6-hydroxyphenol => 2-Polyprenyl-6-methoxyphenol. 2-Polyprenyl-6-hydroxyphenol + S-Adenosyl-L-methionine <=> 2-Polyprenyl-6-methoxyphenol + S-Adenosyl-L-homocysteine (R08769, EC 2.1.1.222). Catalysed by 2-polyprenyl-6-hydroxyphenyl methylase / 3-demethylubiquinone-9 3-methyltransferase: ST1E_0779.
(6) 2-Polyprenyl-6-methoxyphenol => 2-Methoxy-6-all-trans-polyprenyl-1,4-benzoquinol. 2-Polyprenyl-6-methoxyphenol + Oxygen <=> 2-Methoxy-6-all-trans-polyprenyl-1,4-benzoquinol + H2O (R12658, EC 1.14.13.-). Catalysed by 2-octaprenyl-6-methoxyphenol hydroxylase: ST1E_0931.
(7) 2-Methoxy-6-all-trans-polyprenyl-1,4-benzoquinol => 5-Methoxy-2-methyl-3-(all-trans-polyprenyl)benzene-1,4-diol. S-Adenosyl-L-methionine + 2-Methoxy-6-all-trans-polyprenyl-1,4-benzoquinol <=> S-Adenosyl-L-homocysteine + 5-Methoxy-2-methyl-3-(all-trans-polyprenyl)benzene-1,4-diol (R09737, EC 2.1.1.201). Catalysed by demethylmenaquinone methyltransferase / 2-methoxy-6-polyprenyl-1,4-benzoquinol methylase: ST1E_0304.
(8) 5-Methoxy-2-methyl-3-(all-trans-polyprenyl)benzene-1,4-diol => 3-Demethylubiquinol. 5-Methoxy-2-methyl-3-(all-trans-polyprenyl)benzene-1,4-diol + Reduced acceptor + Oxygen <=> 3-Demethylubiquinol + Acceptor + H2O (R12067, EC 1.14.99.60). Catalysed by 3-demethoxyubiquinol 3-hydroxylase: ST1E_0343.
(9) 3-Demethylubiquinol => Ubiquinol. S-Adenosyl-L-methionine + 3-Demethylubiquinol <=> S-Adenosyl-L-homocysteine + Ubiquinol (R12657, EC 2.1.1.64). Catalysed by 2-polyprenyl-6-hydroxyphenyl methylase / 3-demethylubiquinone-9 3-methyltransferase: ST1E_0779.

Heme biosynthesis, plants and bacteria, glutamate => heme (module M00121, partly present)
(1) L-Glutamate => L-Glutamyl-tRNA(Glu). tRNA(Glu) + L-Glutamate + ATP <=> L-Glutamyl-tRNA(Glu) + Diphosphate + AMP (R05578, EC 6.1.1.17). Catalysed by glutamyl-tRNA synthetase: ST1E_0040.
(2) L-Glutamyl-tRNA(Glu) => (S)-4-Amino-5-oxopentanoate. L-Glutamyl-tRNA(Glu) + NADPH + H+ <=> (S)-4-Amino-5-oxopentanoate + tRNA(Glu) + NADP+ (R04109, EC 1.2.1.70). Catalysed by glutamyl-tRNA reductase: ST1E_0313.
(3) (S)-4-Amino-5-oxopentanoate => 5-Aminolevulinate. 5-Aminolevulinate <=> (S)-4-Amino-5-oxopentanoate (R02272, EC 5.4.3.8). Catalysed by glutamate-1-semialdehyde 2,1-aminomutase: ST1E_0056.
(4) 5-Aminolevulinate => Porphobilinogen. 2 5-Aminolevulinate <=> Porphobilinogen + 2 H2O (R00036, EC 4.2.1.24). Catalysed by porphobilinogen synthase: ST1E_0160.
(5) Porphobilinogen => Hydroxymethylbilane. 4 Porphobilinogen + H2O <=> Hydroxymethylbilane + 4 Ammonia (R00084, EC 2.5.1.61). Catalysed by hydroxymethylbilane synthase: ST1E_0493.
(6) Hydroxymethylbilane => Uroporphyrinogen III. Hydroxymethylbilane <=> Uroporphyrinogen III + H2O (R03165, EC 4.2.1.75). Catalysed by uroporphyrinogen-III synthase: ST1E_0494.
(7) Uroporphyrinogen III => Coproporphyrinogen III. Uroporphyrinogen III <=> Coproporphyrinogen III + 4 CO2 (R03197, EC 4.1.1.37). Catalysed by uroporphyrinogen decarboxylase: ST1E_0299.
(8) Coproporphyrinogen III => Protoporphyrinogen IX. Reaction R03220 or R06895. No gene is listed for this step.
(9) Protoporphyrinogen IX => Protoporphyrin. Reaction R03222 or R09489 or R12605. No gene is listed for this step.
(10) Protoporphyrin => Heme. Protoporphyrin + Fe2+ <=> Heme + 2 H+ (R00310, EC 4.98.1.1). Catalysed by protoporphyrin/coproporphyrin ferrochelatase: ST1E_0911.

Tetrahydrofolate biosynthesis, mediated by ribA and trpF, GTP => THF (module M00840, partly present)
(1) GTP => 2,5-Diamino-6-(5-phospho-D-ribosylamino)pyrimidin-4(3H)-one. Reaction R00425 (ST1E_0570), as in step 1 of module M00125.
(2) 2,5-Diamino-6-(5-phospho-D-ribosylamino)pyrimidin-4(3H)-one => Dihydroneopterin phosphate. Reaction R11072. No gene is listed for this step.
(3) Dihydroneopterin phosphate => 7,8-Dihydroneopterin. Reaction R04621. No gene is listed for this step.
(4) 7,8-Dihydroneopterin => 6-(Hydroxymethyl)-7,8-dihydropterin. 7,8-Dihydroneopterin <=> Glycolaldehyde + 6-(Hydroxymethyl)-7,8-dihydropterin (R03504, EC 4.1.2.25). Catalysed by 7,8-dihydroneopterin aldolase/epimerase/oxygenase: ST1E_0281.
(5) 6-(Hydroxymethyl)-7,8-dihydropterin => 6-Hydroxymethyl-7,8-dihydropterin diphosphate. ATP + 6-(Hydroxymethyl)-7,8-dihydropterin <=> AMP + 6-Hydroxymethyl-7,8-dihydropterin diphosphate (R03503, EC 2.7.6.3). Catalysed by 2-amino-4-hydroxy-6-hydroxymethyldihydropteridine diphosphokinase: ST1E_0967.
(6) From the product of step 4: 6-(Hydroxymethyl)-7,8-dihydropterin => Dihydropteroate. 6-(Hydroxymethyl)-7,8-dihydropterin + 4-Aminobenzoate <=> Dihydropteroate + H2O (R03066, EC 2.5.1.15). Catalysed by dihydropteroate synthase: ST1E_0419.
(7) From the product of step 5: 6-Hydroxymethyl-7,8-dihydropterin diphosphate => Dihydropteroate. 6-Hydroxymethyl-7,8-dihydropterin diphosphate + 4-Aminobenzoate <=> Diphosphate + Dihydropteroate (R03067, EC 2.5.1.15). Catalysed by dihydropteroate synthase: ST1E_0419.
(8) Dihydropteroate => Dihydrofolate. ATP + Dihydropteroate + L-Glutamate <=> ADP + Orthophosphate + Dihydrofolate (R02237, EC 6.3.2.12, 6.3.2.17). Catalysed by dihydrofolate synthase / folylpolyglutamate synthase: ST1E_0621.
(9) Dihydrofolate <=> Tetrahydrofolate. Tetrahydrofolate + NAD+ <=> Dihydrofolate + NADH + H+ (R00936, EC 1.5.1.3). Catalysed by dihydrofolate reductase: ST1E_0341. Alternatively: Tetrahydrofolate + NADP+ <=> Dihydrofolate + NADPH + H+ (R00939, EC 1.5.1.3). Catalysed by dihydrofolate reductase: ST1E_0341.

De novo pyrimidine biosynthesis, glutamine (+ PRPP) => UMP (module M00051, partly present)
(1) L-Glutamine => Carbamoyl phosphate. 2 ATP + L-Glutamine + HCO3- + H2O <=> 2 ADP + Orthophosphate + L-Glutamate + Carbamoyl phosphate (R00575, EC 6.3.5.5). Catalysed by carbamoyl-phosphate synthase large subunit: ST1E_0411; carbamoyl-phosphate synthase small subunit: ST1E_0409.
(2) Carbamoyl phosphate => N-Carbamoyl-L-aspartate. Carbamoyl phosphate + L-Aspartate <=> Orthophosphate + N-Carbamoyl-L-aspartate (R01397, EC 2.1.3.2). Catalysed by aspartate carbamoyltransferase catalytic subunit: ST1E_0486.
(3) N-Carbamoyl-L-aspartate => (S)-Dihydroorotate. (S)-Dihydroorotate + H2O <=> N-Carbamoyl-L-aspartate (R01993, EC 3.5.2.3). Catalysed by dihydroorotase: ST1E_0989.
(4) (S)-Dihydroorotate => Orotate. (S)-Dihydroorotate + Quinone <=> Orotate + Hydroquinone (R01868, EC 1.3.5.2). Catalysed by dihydroorotate dehydrogenase: ST1E_0923.
(5) Orotate + 5-Phospho-alpha-D-ribose 1-diphosphate => Orotidine 5'-phosphate. Orotidine 5'-phosphate + Diphosphate <=> Orotate + 5-Phospho-alpha-D-ribose 1-diphosphate (R01870, EC 2.4.2.10). Catalysed by orotate phosphoribosyltransferase: ST1E_0115.
(6) Orotidine 5'-phosphate => UMP. Orotidine 5'-phosphate <=> UMP + CO2 (R00965, EC 4.1.1.23). Catalysed by orotidine-5'-phosphate decarboxylase: ST1E_0574.

Pyridoxal phosphate biosynthesis, erythrose-4P => pyridoxal-P (module M00124, partly present)
(1) D-Erythrose 4-phosphate <=> 4-Phospho-D-erythronate. Reaction R01825. No gene is listed for this step.
(2) 4-Phospho-D-erythronate <=> 2-Oxo-3-hydroxy-4-phosphobutanoate. Reaction R04210. No gene is listed for this step.
(3) 2-Oxo-3-hydroxy-4-phosphobutanoate <=> O-Phospho-4-hydroxy-L-threonine. O-Phospho-4-hydroxy-L-threonine + 2-Oxoglutarate <=> 2-Oxo-3-hydroxy-4-phosphobutanoate + L-Glutamate (R05085, EC 2.6.1.52). Catalysed by phosphoserine aminotransferase: ST1E_0774.
(4) O-Phospho-4-hydroxy-L-threonine => 2-Amino-3-oxo-4-phosphonooxybutyrate. O-Phospho-4-hydroxy-L-threonine + NAD+ <=> 2-Amino-3-oxo-4-phosphonooxybutyrate + NADH + H+ (R05681, EC 1.1.1.262). Catalysed by 4-hydroxythreonine-4-phosphate dehydrogenase: ST1E_0699.
(5) 2-Amino-3-oxo-4-phosphonooxybutyrate => 3-Amino-2-oxopropyl phosphate. 2-Amino-3-oxo-4-phosphonooxybutyrate <=> 3-Amino-2-oxopropyl phosphate + CO2 (R07406, EC 1.1.1.262). Catalysed by 4-hydroxythreonine-4-phosphate dehydrogenase: ST1E_0699.
(6) 3-Amino-2-oxopropyl phosphate => Pyridoxine phosphate. 3-Amino-2-oxopropyl phosphate + 1-Deoxy-D-xylulose 5-phosphate <=> Pyridoxine phosphate + Orthophosphate + 2 H2O (R05838, EC 2.6.99.2). Catalysed by pyridoxine 5-phosphate synthase: ST1E_0449.
(7) Pyridoxine phosphate => Pyridoxal phosphate. Pyridoxine phosphate + Oxygen <=> Hydrogen peroxide + Pyridoxal phosphate (R00278, EC 1.4.3.5). Catalysed by pyridoxamine 5'-phosphate oxidase: ST1E_0951.

C1-unit interconversion, prokaryotes (module M00140, partly present)
(1) Tetrahydrofolate => 5,10-Methylenetetrahydrofolate. 5,10-Methylenetetrahydrofolate + Glycine + H2O <=> Tetrahydrofolate + L-Serine (R00945, EC 2.1.2.1). Catalysed by glycine hydroxymethyltransferase: ST1E_0029.
(2) 5,10-Methylenetetrahydrofolate <=> 5,10-Methenyltetrahydrofolate. 5,10-Methylenetetrahydrofolate + NADP+ <=> 5,10-Methenyltetrahydrofolate + NADPH (R01220, EC 1.5.1.5). Catalysed by methylenetetrahydrofolate dehydrogenase (NADP+) / methenyltetrahydrofolate cyclohydrolase: ST1E_0603.
(3) 5,10-Methenyltetrahydrofolate <=> 10-Formyltetrahydrofolate. 5,10-Methenyltetrahydrofolate + H2O <=> 10-Formyltetrahydrofolate + H+ (R01655, EC 3.5.4.9). Catalysed by methylenetetrahydrofolate dehydrogenase (NADP+) / methenyltetrahydrofolate cyclohydrolase: ST1E_0603.
(4) 10-Formyltetrahydrofolate => Tetrahydrofolate. Reaction R00943. No gene is listed for this step.

Further reactions
Uroporphyrinogen III => Precorrin 2. 2 S-Adenosyl-L-methionine + Uroporphyrinogen III <=> 2 S-Adenosyl-L-homocysteine + Precorrin 2 (R03194, EC 2.1.1.107). Catalysed by uroporphyrin-III C-methyltransferase: ST1E_0495.
Demethylmenaquinol => Menaquinol. Demethylmenaquinol + S-Adenosyl-L-methionine <=> Menaquinol + S-Adenosyl-L-homocysteine (R09736, EC 2.1.1.163). Catalysed by demethylmenaquinone methyltransferase / 2-methoxy-6-polyprenyl-1,4-benzoquinol methylase: ST1E_0304.
Coproporphyrin III => Fe-coproporphyrin III. Fe-coproporphyrin III + 2 H+ <=> Coproporphyrin III + Fe2+ (R11329, EC 4.99.1.9). Catalysed by protoporphyrin/coproporphyrin ferrochelatase: ST1E_0911.
Nicotinate D-ribonucleotide => Deamino-NAD+. ATP + Nicotinate D-ribonucleotide <=> Diphosphate + Deamino-NAD+ (R03005, EC 2.7.7.18). Catalysed by nicotinate-nucleotide adenylyltransferase: ST1E_0482.
Deamino-NAD+ => NAD+. ATP + Deamino-NAD+ + L-Glutamine + H2O <=> AMP + Diphosphate + NAD+ + L-Glutamate (R00257, EC 6.3.5.1). Catalysed by NAD+ synthase (glutamine-hydrolysing): ST1E_0611.
3-Methyl-2-oxobutanoic acid => 2-Dehydropantoate. 5,10-Methylenetetrahydrofolate + 3-Methyl-2-oxobutanoic acid + H2O <=> Tetrahydrofolate + 2-Dehydropantoate (R01226, EC 2.1.2.11). Catalysed by 3-methyl-2-oxobutanoate hydroxymethyltransferase: ST1E_0148.
(R)-Pantoate + beta-Alanine => Pantothenate. ATP + (R)-Pantoate + beta-Alanine <=> AMP + Diphosphate + Pantothenate (R02473, EC 6.3.2.1). Catalysed by pantoate--beta-alanine ligase: ST1E_0057.
GTP => 7,8-Dihydroneopterin 3'-triphosphate. GTP + H2O <=> 7,8-Dihydroneopterin 3'-triphosphate + Formate (R00424, EC 3.5.4.16). Catalysed by GTP cyclohydrolase IB: ST1E_0706.
7,8-Dihydroneopterin 3'-triphosphate => 6-Pyruvoyltetrahydropterin. 7,8-Dihydroneopterin 3'-triphosphate <=> 6-Pyruvoyltetrahydropterin + Triphosphate (R04286, EC 4.2.3.12). Catalysed by 6-pyruvoyltetrahydropterin/6-carboxytetrahydropterin synthase: ST1E_0554.
NAD+ => NADP+. ATP + NAD+ <=> ADP + NADP+ (R00104, EC 2.7.1.23). Catalysed by NAD+ kinase: ST1E_0912.
Dihydrofolate <=> Folate. Dihydrofolate + NAD+ <=> Folate + NADH + H+ (R02235, EC 1.5.1.3). Catalysed by dihydrofolate reductase: ST1E_0341.
Folate => Tetrahydrofolate. Tetrahydrofolate + 2 NAD+ <=> Folate + 2 NADH + 2 H+ (R00937, EC 1.5.1.3). Catalysed by dihydrofolate reductase: ST1E_0341.
Tetrahydrofolate <=> THF-L-glutamate. ATP + Tetrahydrofolate + L-Glutamate <=> ADP + Orthophosphate + THF-L-glutamate (R00942, EC 6.3.2.17). Catalysed by dihydrofolate synthase / folylpolyglutamate synthase: ST1E_0621.
Folate => Tetrahydrofolate. Tetrahydrofolate + 2 NADP+ <=> Folate + 2 NADPH + 2 H+ (R00940, EC 1.5.1.3). Catalysed by dihydrofolate reductase: ST1E_0341.
Dihydrofolate <=> Folate. Dihydrofolate + NADP+ <=> Folate + NADPH + H+ (R02236, EC 1.5.1.3). Catalysed by dihydrofolate reductase: ST1E_0341.
Enzyme N6-(dihydrolipoyl)lysine <=> Enzyme N6-(lipoyl)lysine. Enzyme N6-(dihydrolipoyl)lysine + NAD+ <=> Enzyme N6-(lipoyl)lysine + NADH + H+ (R07618, EC 1.8.1.4). Catalysed by dihydrolipoyl dehydrogenase: ST1E_0785.
L-Methionine => S-Adenosyl-L-methionine. Orthophosphate + Diphosphate + S-Adenosyl-L-methionine <=> ATP + L-Methionine + H2O (R00177, EC 2.5.1.6). Catalysed by S-adenosylmethionine synthetase: ST1E_0127.
Nicotinate => Nicotinate D-ribonucleotide. Nicotinate D-ribonucleotide + Diphosphate + ADP + Orthophosphate <=> Nicotinate + 5-Phospho-alpha-D-ribose 1-diphosphate + ATP + H2O + H+ (R01724, EC 6.3.4.21). Catalysed by nicotinate phosphoribosyltransferase: ST1E_0843.
L-Cysteine => [Enzyme]-S-sulfanylcysteine. [Enzyme]-cysteine + L-Cysteine <=> [Enzyme]-S-sulfanylcysteine + L-Alanine (R07460, EC 2.8.1.7). Catalysed by cysteine desulfurase: ST1E_0541.
Octanoic acid => [Lipoyl-carrier protein E2]-N6-octanoyl-L-lysine. ATP + Octanoic acid + Lipoyl-carrier protein E2 <=> [Lipoyl-carrier protein E2]-N6-octanoyl-L-lysine + AMP + Diphosphate (R12429, EC 6.3.1.20). Catalysed by lipoate---protein ligase: ST1E_0662.
7,8-Dihydrobiopterin => Tetrahydrobiopterin. Tetrahydrobiopterin + NADP+ <=> 7,8-Dihydrobiopterin + NADPH + H+ (R11765, EC 1.5.1.3). Catalysed by dihydrofolate reductase: ST1E_0341.
THF-polyglutamate <=> THF-polyglutamate. ATP + THF-polyglutamate(n) + L-Glutamate <=> ADP + Orthophosphate + THF-polyglutamate(n+1) (R04241, EC 6.3.2.17). Catalysed by dihydrofolate synthase / folylpolyglutamate synthase: ST1E_0621.

Modules complete in this genome
Adenine ribonucleotide biosynthesis, IMP => ADP,ATP (M00049)
Pyrimidine ribonucleotide biosynthesis, UMP => UDP/UTP,CDP/CTP (M00052)
Glutathione biosynthesis, glutamate => glutathione (M00118)
Coenzyme A biosynthesis, pantothenate => CoA (M00120)
